Pathway: Biosynthesis of secondary metabolites - Guptibacillus hwajinpoensis (part 1 of 3)
KEGG pathway phj01110
Organism: Guptibacillus hwajinpoensis (Prokaryotes > Bacteria > Bacilli > Guptibacillus)
Projected from a reference pathway through KEGG orthologs, so not all of it need apply to this organism.
Class: Pathway map

Valine/isoleucine biosynthesis, pyruvate => valine / 2-oxobutanoate => isoleucine (module M00019, complete in this genome)
1) Pyruvate <=> (S)-2-Acetolactate. (S)-2-Acetolactate + CO2 <=> 2 Pyruvate (R00226, EC 2.2.1.6). Catalysed by acetolactate synthase I/II/III large subunit: ilvB (LC071_07265); acetolactate synthase I/III small subunit: ilvN (LC071_07260).
2) (S)-2-Acetolactate <=> 3-Hydroxy-3-methyl-2-oxobutanoic acid (R05071, EC 1.1.1.86). Catalysed by ketol-acid reductoisomerase: ilvC (LC071_07255).
3) 3-Hydroxy-3-methyl-2-oxobutanoic acid <=> (R)-2,3-Dihydroxy-3-methylbutanoate. (R)-2,3-Dihydroxy-3-methylbutanoate + NADP+ <=> 3-Hydroxy-3-methyl-2-oxobutanoic acid + NADPH + H+ (R04440, EC 1.1.1.86). Catalysed by ketol-acid reductoisomerase: ilvC.
* Alternative to steps 2-3: (S)-2-Acetolactate => (R)-2,3-Dihydroxy-3-methylbutanoate. (R)-2,3-Dihydroxy-3-methylbutanoate + NADP+ <=> (S)-2-Acetolactate + NADPH + H+ (R04439, EC 1.1.1.86). Catalysed by ketol-acid reductoisomerase: ilvC.
4) (R)-2,3-Dihydroxy-3-methylbutanoate <=> 3-Methyl-2-oxobutanoic acid. (R)-2,3-Dihydroxy-3-methylbutanoate <=> 3-Methyl-2-oxobutanoic acid + H2O (R04441, EC 4.2.1.9). Catalysed by dihydroxy-acid dehydratase: ilvD (LC071_07950).
5) 3-Methyl-2-oxobutanoic acid <=> L-Valine. L-Valine + 2-Oxoglutarate <=> 3-Methyl-2-oxobutanoic acid + L-Glutamate (R01214, EC 2.6.1.42). Catalysed by branched-chain amino acid aminotransferase: LC071_00820, ilvE (LC071_07270).
6) New starting compound: 2-Oxobutanoate <=> (S)-2-Aceto-2-hydroxybutanoate. Pyruvate + 2-Oxobutanoate <=> (S)-2-Aceto-2-hydroxybutanoate + CO2 (R08648, EC 2.2.1.6). Catalysed by acetolactate synthase I/II/III large subunit: ilvB; acetolactate synthase I/III small subunit: ilvN.
7) (S)-2-Aceto-2-hydroxybutanoate <=> (R)-3-Hydroxy-3-methyl-2-oxopentanoate (R05069, EC 1.1.1.86). Catalysed by ketol-acid reductoisomerase: ilvC.
8) (R)-3-Hydroxy-3-methyl-2-oxopentanoate <=> (R)-2,3-Dihydroxy-3-methylpentanoate. (R)-2,3-Dihydroxy-3-methylpentanoate + NADP+ <=> (R)-3-Hydroxy-3-methyl-2-oxopentanoate + NADPH + H+ (R05068, EC 1.1.1.86). Catalysed by ketol-acid reductoisomerase: ilvC.
9) (R)-2,3-Dihydroxy-3-methylpentanoate <=> (S)-3-Methyl-2-oxopentanoic acid. (R)-2,3-Dihydroxy-3-methylpentanoate <=> (S)-3-Methyl-2-oxopentanoic acid + H2O (R05070, EC 4.2.1.9). Catalysed by dihydroxy-acid dehydratase: ilvD.
10) (S)-3-Methyl-2-oxopentanoic acid <=> L-Isoleucine. L-Isoleucine + 2-Oxoglutarate <=> (S)-3-Methyl-2-oxopentanoic acid + L-Glutamate (R02199, EC 2.6.1.42). Catalysed by branched-chain amino acid aminotransferase: LC071_00820, ilvE.

Riboflavin biosynthesis, plants and bacteria, GTP => riboflavin/FMN/FAD (module M00125, complete in this genome)
1) GTP <=> 2,5-Diamino-6-(5-phospho-D-ribosylamino)pyrimidin-4(3H)-one. GTP + 4 H2O <=> Formate + 2,5-Diamino-6-(5-phospho-D-ribosylamino)pyrimidin-4(3H)-one + 2 Orthophosphate (R00425, EC 3.5.4.25). Catalysed by 3,4-dihydroxy 2-butanone 4-phosphate synthase / GTP cyclohydrolase II: LC071_02890.
2) 2,5-Diamino-6-(5-phospho-D-ribosylamino)pyrimidin-4(3H)-one <=> 5-Amino-6-(5'-phosphoribosylamino)uracil. 2,5-Diamino-6-(5-phospho-D-ribosylamino)pyrimidin-4(3H)-one + H2O <=> 5-Amino-6-(5'-phosphoribosylamino)uracil + Ammonia (R03459, EC 3.5.4.26). Catalysed by diaminohydroxyphosphoribosylaminopyrimidine deaminase / 5-amino-6-(5-phosphoribosylamino)uracil reductase: ribD (LC071_02900).
3) 5-Amino-6-(5'-phosphoribosylamino)uracil <=> 5-Amino-6-(5'-phospho-D-ribitylamino)uracil. 5-Amino-6-(5'-phospho-D-ribitylamino)uracil + NADP+ <=> 5-Amino-6-(5'-phosphoribosylamino)uracil + NADPH + H+ (R03458, EC 1.1.1.193). Catalysed by diaminohydroxyphosphoribosylaminopyrimidine deaminase / 5-amino-6-(5-phosphoribosylamino)uracil reductase: ribD.
4) 5-Amino-6-(5'-phospho-D-ribitylamino)uracil <=> 5-Amino-6-(1-D-ribitylamino)uracil. 5-Amino-6-(5'-phospho-D-ribitylamino)uracil + H2O <=> 5-Amino-6-(1-D-ribitylamino)uracil + Orthophosphate (R07280, EC 3.1.3.104). Catalysed by 5-amino-6-(5-phospho-D-ribitylamino)uracil phosphatase: LC071_20545.
5) New starting compound: D-Ribulose 5-phosphate <=> L-3,4-Dihydroxybutan-2-one 4-phosphate. D-Ribulose 5-phosphate <=> L-3,4-Dihydroxybutan-2-one 4-phosphate + Formate (R07281, EC 4.1.99.12). Catalysed by 3,4-dihydroxy 2-butanone 4-phosphate synthase / GTP cyclohydrolase II: LC071_02890.
6) 5-Amino-6-(1-D-ribitylamino)uracil + L-3,4-Dihydroxybutan-2-one 4-phosphate <=> 6,7-Dimethyl-8-(D-ribityl)lumazine. 5-Amino-6-(1-D-ribitylamino)uracil + L-3,4-Dihydroxybutan-2-one 4-phosphate <=> 6,7-Dimethyl-8-(D-ribityl)lumazine + 2 H2O + Orthophosphate (R04457, EC 2.5.1.78). Catalysed by 6,7-dimethyl-8-ribityllumazine synthase: ribE (LC071_02885).
7) 6,7-Dimethyl-8-(D-ribityl)lumazine <=> Riboflavin. 2 6,7-Dimethyl-8-(D-ribityl)lumazine <=> Riboflavin + 5-Amino-6-(1-D-ribitylamino)uracil (R00066, EC 2.5.1.9). Catalysed by riboflavin synthase: ribE (LC071_02895).
8) Riboflavin <=> FMN. ATP + Riboflavin <=> ADP + FMN (R00549, EC 2.7.1.26). Catalysed by riboflavin kinase / FMN adenylyltransferase: ribF (LC071_22070).
9) FMN <=> FAD. ATP + FMN <=> Diphosphate + FAD (R00161, EC 2.7.7.2). Catalysed by riboflavin kinase / FMN adenylyltransferase: ribF.

Menaquinone biosynthesis, chorismate (+ polyprenyl-PP) => menaquinol (module M00116, complete in this genome)
1) Chorismate <=> Isochorismate (R01717, EC 5.4.4.2). Catalysed by menaquinone-specific isochorismate synthase: LC071_06240.
2) Isochorismate <=> 2-Succinyl-5-enolpyruvyl-6-hydroxy-3-cyclohexene-1-carboxylate. Isochorismate + 2-Oxoglutarate <=> 2-Succinyl-5-enolpyruvyl-6-hydroxy-3-cyclohexene-1-carboxylate + CO2 (R08165, EC 2.2.1.9). Catalysed by 2-succinyl-5-enolpyruvyl-6-hydroxy-3-cyclohexene-1-carboxylate synthase: menD (LC071_06235).
3) 2-Succinyl-5-enolpyruvyl-6-hydroxy-3-cyclohexene-1-carboxylate <=> (1R,6R)-6-Hydroxy-2-succinylcyclohexa-2,4-diene-1-carboxylate. 2-Succinyl-5-enolpyruvyl-6-hydroxy-3-cyclohexene-1-carboxylate <=> (1R,6R)-6-Hydroxy-2-succinylcyclohexa-2,4-diene-1-carboxylate + Pyruvate (R08166, EC 4.2.99.20). Catalysed by 2-succinyl-6-hydroxy-2,4-cyclohexadiene-1-carboxylate synthase: menH (LC071_06230).
4) (1R,6R)-6-Hydroxy-2-succinylcyclohexa-2,4-diene-1-carboxylate <=> 2-Succinylbenzoate. 2-Succinylbenzoate + H2O <=> (1R,6R)-6-Hydroxy-2-succinylcyclohexa-2,4-diene-1-carboxylate (R04031, EC 4.2.1.113). Catalysed by o-succinylbenzoate synthase: menC (LC071_01480), menC (LC071_06215).
5) 2-Succinylbenzoate <=> 2-Succinylbenzoyl-CoA. ATP + 2-Succinylbenzoate + CoA <=> AMP + Diphosphate + 2-Succinylbenzoyl-CoA (R04030, EC 6.2.1.26). Catalysed by o-succinylbenzoate---CoA ligase: LC071_06220.
6) 2-Succinylbenzoyl-CoA <=> 1,4-Dihydroxy-2-naphthoyl-CoA. 2-Succinylbenzoyl-CoA <=> 1,4-Dihydroxy-2-naphthoyl-CoA + H2O (R07263, EC 4.1.3.36). Catalysed by naphthoate synthase: menB (LC071_06225).
7) 1,4-Dihydroxy-2-naphthoyl-CoA <=> 1,4-Dihydroxy-2-naphthoate. 1,4-Dihydroxy-2-naphthoyl-CoA + H2O <=> 1,4-Dihydroxy-2-naphthoate + CoA (R07262, EC 3.1.2.28). Catalysed by 1,4-dihydroxy-2-naphthoyl-CoA hydrolase: LC071_06255.
8) 1,4-Dihydroxy-2-naphthoate + all-trans-Polyprenyl diphosphate <=> Demethylmenaquinol. all-trans-Polyprenyl diphosphate + 1,4-Dihydroxy-2-naphthoate <=> Demethylmenaquinol + Diphosphate + CO2 (R10757, EC 2.5.1.74). Catalysed by 1,4-dihydroxy-2-naphthoate polyprenyltransferase: LC071_06250.
9) Demethylmenaquinol <=> Menaquinol. Demethylmenaquinol + S-Adenosyl-L-methionine <=> Menaquinol + S-Adenosyl-L-homocysteine (R09736, EC 2.1.1.163). Catalysed by demethylmenaquinone methyltransferase / 2-methoxy-6-polyprenyl-1,4-benzoquinol methylase: LC071_02590.

C5 isoprenoid biosynthesis, non-mevalonate pathway (module M00096, complete in this genome)
1) D-Glyceraldehyde 3-phosphate + Pyruvate <=> 1-Deoxy-D-xylulose 5-phosphate. Pyruvate + D-Glyceraldehyde 3-phosphate <=> 1-Deoxy-D-xylulose 5-phosphate + CO2 (R05636, EC 2.2.1.7). Catalysed by 1-deoxy-D-xylulose-5-phosphate synthase: dxs (LC071_03570).
2) 1-Deoxy-D-xylulose 5-phosphate <=> 2-C-Methyl-D-erythritol 4-phosphate. 2-C-Methyl-D-erythritol 4-phosphate + NADP+ <=> 1-Deoxy-D-xylulose 5-phosphate + NADPH + H+ (R05688, EC 1.1.1.267). Catalysed by 1-deoxy-D-xylulose-5-phosphate reductoisomerase: dxr (LC071_22010).
3) 2-C-Methyl-D-erythritol 4-phosphate <=> 4-(Cytidine 5'-diphospho)-2-C-methyl-D-erythritol. 2-C-Methyl-D-erythritol 4-phosphate + CTP <=> 4-(Cytidine 5'-diphospho)-2-C-methyl-D-erythritol + Diphosphate (R05633, EC 2.7.7.60). Catalysed by 2-C-methyl-D-erythritol 4-phosphate cytidylyltransferase: ispD (LC071_12440).
4) 4-(Cytidine 5'-diphospho)-2-C-methyl-D-erythritol <=> 2-Phospho-4-(cytidine 5'-diphospho)-2-C-methyl-D-erythritol. 4-(Cytidine 5'-diphospho)-2-C-methyl-D-erythritol + ATP <=> 2-Phospho-4-(cytidine 5'-diphospho)-2-C-methyl-D-erythritol + ADP (R05634, EC 2.7.1.148). Catalysed by 4-diphosphocytidyl-2-C-methyl-D-erythritol kinase: ispE (LC071_12140).
5) 2-Phospho-4-(cytidine 5'-diphospho)-2-C-methyl-D-erythritol <=> 2-C-Methyl-D-erythritol 2,4-cyclodiphosphate. 2-Phospho-4-(cytidine 5'-diphospho)-2-C-methyl-D-erythritol <=> 2-C-Methyl-D-erythritol 2,4-cyclodiphosphate + CMP (R05637, EC 4.6.1.12). Catalysed by 2-C-methyl-D-erythritol 2,4-cyclodiphosphate synthase: ispF (LC071_12445).
6) 2-C-Methyl-D-erythritol 2,4-cyclodiphosphate <=> 1-Hydroxy-2-methyl-2-butenyl 4-diphosphate. 2-C-Methyl-D-erythritol 2,4-cyclodiphosphate + 2 Reduced ferredoxin <=> 1-Hydroxy-2-methyl-2-butenyl 4-diphosphate + H2O + 2 Oxidized ferredoxin (R08689, EC 1.17.7.1). Catalysed by (E)-4-hydroxy-3-methylbut-2-enyl-diphosphate synthase: ispG (LC071_04140). Alternatively: 1-Hydroxy-2-methyl-2-butenyl 4-diphosphate + H2O + Oxidized flavodoxin <=> 2-C-Methyl-D-erythritol 2,4-cyclodiphosphate + Reduced flavodoxin (R10859, EC 1.17.7.3). Catalysed by (E)-4-hydroxy-3-methylbut-2-enyl-diphosphate synthase: ispG.
7) 1-Hydroxy-2-methyl-2-butenyl 4-diphosphate <=> Isopentenyl diphosphate. 1-Hydroxy-2-methyl-2-butenyl 4-diphosphate + 2 Reduced ferredoxin + 2 H+ <=> Isopentenyl diphosphate + 2 Oxidized ferredoxin + H2O (R05884, EC 1.17.7.4). Catalysed by 4-hydroxy-3-methylbut-2-en-1-yl diphosphate reductase: LC071_04200.
8) Isopentenyl diphosphate <=> Dimethylallyl diphosphate (R01123, EC 5.3.3.2). Catalysed by isopentenyl-diphosphate Delta-isomerase: fni (LC071_00615).

Siroheme biosynthesis, glutamyl-tRNA => siroheme (module M00846, complete in this genome)
1) L-Glutamyl-tRNA(Glu) <=> (S)-4-Amino-5-oxopentanoate. L-Glutamyl-tRNA(Glu) + NADPH + H+ <=> (S)-4-Amino-5-oxopentanoate + tRNA(Glu) + NADP+ (R04109, EC 1.2.1.70). Catalysed by glutamyl-tRNA reductase: hemA (LC071_05140).
2) (S)-4-Amino-5-oxopentanoate <=> 5-Aminolevulinate. 5-Aminolevulinate <=> (S)-4-Amino-5-oxopentanoate (R02272, EC 5.4.3.8). Catalysed by glutamate-1-semialdehyde 2,1-aminomutase: LC071_14470.
3) 5-Aminolevulinate <=> Porphobilinogen. 2 5-Aminolevulinate <=> Porphobilinogen + 2 H2O (R00036, EC 4.2.1.24). Catalysed by porphobilinogen synthase: hemB (LC071_05120).
4) Porphobilinogen <=> Hydroxymethylbilane. 4 Porphobilinogen + H2O <=> Hydroxymethylbilane + 4 Ammonia (R00084, EC 2.5.1.61). Catalysed by hydroxymethylbilane synthase: hemC (LC071_05130).
5) Hydroxymethylbilane <=> Uroporphyrinogen III. Hydroxymethylbilane <=> Uroporphyrinogen III + H2O (R03165, EC 4.2.1.75). Catalysed by uroporphyrinogen-III synthase: LC071_05125, LC071_19220.
6) Uroporphyrinogen III <=> Precorrin 2. 2 S-Adenosyl-L-methionine + Uroporphyrinogen III <=> 2 S-Adenosyl-L-homocysteine + Precorrin 2 (R03194, EC 2.1.1.107). Catalysed by uroporphyrin-III C-methyltransferase: cobA (LC071_04095).
7) Precorrin 2 <=> Sirohydrochlorin. Precorrin 2 + NAD+ <=> Sirohydrochlorin + NADH + H+ (R03947, EC 1.3.1.76). Catalysed by precorrin-2 dehydrogenase: LC071_04085.
8) Sirohydrochlorin <=> Siroheme. Siroheme + 2 H+ <=> Fe2+ + Sirohydrochlorin (R02864, EC 4.99.1.4). Catalysed by sirohydrochlorin ferrochelatase: LC071_04090.

Shikimate pathway, phosphoenolpyruvate + erythrose-4P => chorismate (module M00022, complete in this genome)
1) Phosphoenolpyruvate + D-Erythrose 4-phosphate <=> 2-Dehydro-3-deoxy-D-arabino-heptonate 7-phosphate. Phosphoenolpyruvate + D-Erythrose 4-phosphate + H2O <=> 2-Dehydro-3-deoxy-D-arabino-heptonate 7-phosphate + Orthophosphate (R01826, EC 2.5.1.54). Catalysed by 3-deoxy-7-phosphoheptulonate synthase / chorismate mutase: LC071_05870.
2) 2-Dehydro-3-deoxy-D-arabino-heptonate 7-phosphate <=> 3-Dehydroquinate. 2-Dehydro-3-deoxy-D-arabino-heptonate 7-phosphate <=> 3-Dehydroquinate + Orthophosphate (R03083, EC 4.2.3.4). Catalysed by 3-dehydroquinate synthase: aroB (LC071_02565).
3) 3-Dehydroquinate <=> 3-Dehydroshikimate. 3-Dehydroquinate <=> 3-Dehydroshikimate + H2O (R03084, EC 4.2.1.10). Catalysed by 3-dehydroquinate dehydratase II: aroQ (LC071_03685).
4) 3-Dehydroshikimate <=> Shikimate. Shikimate + NADP+ <=> 3-Dehydroshikimate + NADPH + H+ (R02413, EC 1.1.1.25). Catalysed by shikimate dehydrogenase: aroE (LC071_04455).
5) Shikimate <=> Shikimate 3-phosphate. ATP + Shikimate <=> ADP + Shikimate 3-phosphate (R02412, EC 2.7.1.71). Catalysed by shikimate kinase: LC071_03760.
6) Shikimate 3-phosphate <=> 5-O-(1-Carboxyvinyl)-3-phosphoshikimate. Phosphoenolpyruvate + Shikimate 3-phosphate <=> Orthophosphate + 5-O-(1-Carboxyvinyl)-3-phosphoshikimate (R03460, EC 2.5.1.19). Catalysed by 3-phosphoshikimate 1-carboxyvinyltransferase: aroA (LC071_02515).
7) 5-O-(1-Carboxyvinyl)-3-phosphoshikimate <=> Chorismate. 5-O-(1-Carboxyvinyl)-3-phosphoshikimate <=> Chorismate + Orthophosphate (R01714, EC 4.2.3.5). Catalysed by chorismate synthase: aroC (LC071_02570).

Glyoxylate cycle (module M00012, complete in this genome)
1) Acetyl-CoA + Oxaloacetate <=> Citrate. Citrate + CoA <=> Acetyl-CoA + H2O + Oxaloacetate (R00351, EC 2.3.3.1, 2.3.3.5). Catalysed by citrate synthase: LC071_15955; 2-methylcitrate synthase: citZ (LC071_05550).
2) Citrate <=> cis-Aconitate. Citrate <=> cis-Aconitate + H2O (R01325, EC 4.2.1.3). Catalysed by aconitate hydratase A / 2-methylisocitrate dehydratase: acnA (LC071_00075).
3) cis-Aconitate <=> Isocitrate. Isocitrate <=> cis-Aconitate + H2O (R01900, EC 4.2.1.3). Catalysed by aconitate hydratase A / 2-methylisocitrate dehydratase: acnA.
4) Isocitrate <=> Glyoxylate. Isocitrate <=> Succinate + Glyoxylate (R00479, EC 4.1.3.1). Catalysed by isocitrate/methylisocitrate lyase: aceA (LC071_20135).
5) Acetyl-CoA + Glyoxylate <=> (S)-Malate. (S)-Malate + CoA <=> Acetyl-CoA + H2O + Glyoxylate (R00472, EC 2.3.3.9). Catalysed by malate synthase: LC071_01240, LC071_20130.
6) (S)-Malate <=> Oxaloacetate. (S)-Malate + NAD+ <=> Oxaloacetate + NADH + H+ (R00342, EC 1.1.1.37). Catalysed by malate dehydrogenase: mdh (LC071_05540).

Threonine biosynthesis, aspartate => homoserine => threonine (module M00018, complete in this genome)
1) L-Aspartate <=> 4-Phospho-L-aspartate. ATP + L-Aspartate <=> ADP + 4-Phospho-L-aspartate (R00480, EC 2.7.2.4). Catalysed by aspartate kinase: LC071_05275, dapG (LC071_22115).
2) 4-Phospho-L-aspartate <=> L-Aspartate 4-semialdehyde. L-Aspartate 4-semialdehyde + Orthophosphate + NADP+ <=> 4-Phospho-L-aspartate + NADPH + H+ (R02291, EC 1.2.1.11). Catalysed by aspartate-semialdehyde dehydrogenase: asd (LC071_22110).
3) L-Aspartate 4-semialdehyde <=> L-Homoserine. L-Homoserine + NAD+ <=> L-Aspartate 4-semialdehyde + NADH + H+ (R01773, EC 1.1.1.3). Catalysed by homoserine dehydrogenase: LC071_17455, LC071_21560. Alternatively: L-Homoserine + NADP+ <=> L-Aspartate 4-semialdehyde + NADPH + H+ (R01775, EC 1.1.1.3). Catalysed by homoserine dehydrogenase: LC071_17455, LC071_21560.
4) L-Homoserine <=> O-Phospho-L-homoserine. ATP + L-Homoserine <=> ADP + O-Phospho-L-homoserine (R01771, EC 2.7.1.39). Catalysed by homoserine kinase: thrB (LC071_21570).
5) O-Phospho-L-homoserine <=> L-Threonine. O-Phospho-L-homoserine + H2O <=> L-Threonine + Orthophosphate (R01466, EC 4.2.3.1). Catalysed by threonine synthase: LC071_19340, thrC (LC071_21565).

Lycopene biosynthesis, geranylgeranyl-PP => lycopene (module M00097, complete in this genome)
1) Geranylgeranyl diphosphate <=> Prephytoene diphosphate. 2 Geranylgeranyl diphosphate <=> Diphosphate + Prephytoene diphosphate (R02065, EC 2.5.1.32). Catalysed by 15-cis-phytoene synthase: LC071_00570.
2) Prephytoene diphosphate <=> 15-cis-Phytoene. Prephytoene diphosphate <=> Diphosphate + 15-cis-Phytoene (R04218, EC 2.5.1.32). Catalysed by 15-cis-phytoene synthase: LC071_00570.
3) 15-cis-Phytoene <=> 15,9'-dicis-Phytofluene. Reaction R09653. No gene is listed for this step.
4) 15,9'-dicis-Phytofluene <=> 9,15,9'-tricis-zeta-Carotene. Reaction R09654. No gene is listed for this step.
5) 9,15,9'-tricis-zeta-Carotene <=> 9,9'-dicis-zeta-Carotene. Reaction R09655. No gene is listed for this step.
6) 9,9'-dicis-zeta-Carotene <=> 7,9,9'-tricis-Neurosporene. Reaction R09656. No gene is listed for this step.
7) 7,9,9'-tricis-Neurosporene <=> 7,9,7',9'-tetracis-Lycopene. Reaction R09658. No gene is listed for this step.
8) 7,9,7',9'-tetracis-Lycopene <=> Lycopene. Reaction R07512. No gene is listed for this step.
9) From the product of step 2: 15-cis-Phytoene <=> all-trans-Phytofluene. 15-cis-Phytoene + Acceptor <=> all-trans-Phytofluene + Reduced acceptor (R09692, EC 1.3.99.28, 1.3.99.29, 1.3.99.31). Catalysed by phytoene desaturase: crtI (LC071_00560), crtI (LC071_00565), crtI (LC071_00590).
10) all-trans-Phytofluene <=> all-trans-zeta-Carotene. all-trans-Phytofluene + Acceptor <=> all-trans-zeta-Carotene + Reduced acceptor (R04787, EC 1.3.99.28, 1.3.99.29, 1.3.99.31). Catalysed by phytoene desaturase: crtI.
11) all-trans-zeta-Carotene <=> all-trans-Neurosporene. all-trans-zeta-Carotene + Reduced acceptor + Oxygen <=> all-trans-Neurosporene + 2 H2O + Acceptor (R04798, EC 1.3.99.26, 1.3.99.28, 1.3.99.31). Catalysed by phytoene desaturase: crtI.
12) all-trans-Neurosporene <=> Lycopene. all-trans-Neurosporene + Reduced acceptor + Oxygen <=> Lycopene + Acceptor + 2 H2O (R04800, EC 1.3.99.26, 1.3.99.31). Catalysed by phytoene desaturase: crtI.

Pantothenate biosynthesis, valine/L-aspartate => pantothenate (module M00119, complete in this genome)
1) L-Valine <=> 3-Methyl-2-oxobutanoic acid. Reaction R01214 (LC071_00820, ilvE), as in step 5 of module M00019.
2) 3-Methyl-2-oxobutanoic acid <=> 2-Dehydropantoate. 5,10-Methylenetetrahydrofolate + 3-Methyl-2-oxobutanoic acid + H2O <=> Tetrahydrofolate + 2-Dehydropantoate (R01226, EC 2.1.2.11). Catalysed by 3-methyl-2-oxobutanoate hydroxymethyltransferase: panB (LC071_02415).
3) 2-Dehydropantoate <=> (R)-Pantoate. (R)-Pantoate + NADP+ <=> 2-Dehydropantoate + NADPH + H+ (R02472, EC 1.1.1.169). Catalysed by 2-dehydropantoate 2-reductase: LC071_01615, LC071_21475.
4) New starting compound: L-Aspartate <=> beta-Alanine. L-Aspartate <=> beta-Alanine + CO2 (R00489, EC 4.1.1.11). Catalysed by aspartate 1-decarboxylase: panD (LC071_02405).
5) (R)-Pantoate + beta-Alanine <=> Pantothenate. ATP + (R)-Pantoate + beta-Alanine <=> AMP + Diphosphate + Pantothenate (R02473, EC 6.3.2.1). Catalysed by pantoate--beta-alanine ligase: panC (LC071_02410).

C10-C20 isoprenoid biosynthesis, bacteria (module M00364, complete in this genome)
1) Dimethylallyl diphosphate + Isopentenyl diphosphate <=> Geranyl diphosphate. Dimethylallyl diphosphate + Isopentenyl diphosphate <=> Diphosphate + Geranyl diphosphate (R01658, EC 2.5.1.1). Catalysed by geranylgeranyl diphosphate synthase, type II: LC071_03580.
2) Geranyl diphosphate + Isopentenyl diphosphate <=> trans,trans-Farnesyl diphosphate. Geranyl diphosphate + Isopentenyl diphosphate <=> Diphosphate + trans,trans-Farnesyl diphosphate (R02003, EC 2.5.1.10). Catalysed by geranylgeranyl diphosphate synthase, type II: LC071_03580.
3) trans,trans-Farnesyl diphosphate + Isopentenyl diphosphate <=> Geranylgeranyl diphosphate. trans,trans-Farnesyl diphosphate + Isopentenyl diphosphate <=> Diphosphate + Geranylgeranyl diphosphate (R02061, EC 2.5.1.29). Catalysed by geranylgeranyl diphosphate synthase, type II: LC071_03580.

Histidine biosynthesis, PRPP => histidine (module M00026, partly present)
1) 5-Phospho-alpha-D-ribose 1-diphosphate <=> 1-(5-Phospho-D-ribosyl)-ATP. 1-(5-Phospho-D-ribosyl)-ATP + Diphosphate <=> ATP + 5-Phospho-alpha-D-ribose 1-diphosphate (R01071, EC 2.4.2.17). Catalysed by ATP phosphoribosyltransferase: hisG (LC071_08165); ATP phosphoribosyltransferase regulatory subunit: LC071_08170.
2) 1-(5-Phospho-D-ribosyl)-ATP <=> Phosphoribosyl-AMP. 1-(5-Phospho-D-ribosyl)-ATP + H2O <=> Phosphoribosyl-AMP + Diphosphate (R04035, EC 3.6.1.31). Catalysed by phosphoribosyl-AMP cyclohydrolase / phosphoribosyl-ATP pyrophosphohydrolase: hisIE (LC071_08135).
3) Phosphoribosyl-AMP <=> 5-(5-Phospho-D-ribosylaminoformimino)-1-(5-phosphoribosyl)-imidazole-4-carboxamide. Phosphoribosyl-AMP + H2O <=> 5-(5-Phospho-D-ribosylaminoformimino)-1-(5-phosphoribosyl)-imidazole-4-carboxamide (R04037, EC 3.5.4.19). Catalysed by phosphoribosyl-AMP cyclohydrolase / phosphoribosyl-ATP pyrophosphohydrolase: hisIE.
4) 5-(5-Phospho-D-ribosylaminoformimino)-1-(5-phosphoribosyl)-imidazole-4-carboxamide <=> N-(5'-Phospho-D-1'-ribulosylformimino)-5-amino-1-(5''-phospho-D-ribosyl)-4-imidazolecarboxamide. Reaction R04640. No gene is listed for this step.
5) N-(5'-Phospho-D-1'-ribulosylformimino)-5-amino-1-(5''-phospho-D-ribosyl)-4-imidazolecarboxamide <=> D-erythro-1-(Imidazol-4-yl)glycerol 3-phosphate. N-(5'-Phospho-D-1'-ribulosylformimino)-5-amino-1-(5''-phospho-D-ribosyl)-4-imidazolecarboxamide + L-Glutamine <=> D-erythro-1-(Imidazol-4-yl)glycerol 3-phosphate + 1-(5'-Phosphoribosyl)-5-amino-4-imidazolecarboxamide + L-Glutamate (R04558, EC 4.3.2.10). Catalysed by imidazole glycerol-phosphate synthase subunit HisF: hisF (LC071_08140).
6) D-erythro-1-(Imidazol-4-yl)glycerol 3-phosphate <=> 3-(Imidazol-4-yl)-2-oxopropyl phosphate. D-erythro-1-(Imidazol-4-yl)glycerol 3-phosphate <=> 3-(Imidazol-4-yl)-2-oxopropyl phosphate + H2O (R03457, EC 4.2.1.19). Catalysed by imidazoleglycerol-phosphate dehydratase: hisB (LC071_08155).
7) 3-(Imidazol-4-yl)-2-oxopropyl phosphate <=> L-Histidinol phosphate. L-Histidinol phosphate + 2-Oxoglutarate <=> 3-(Imidazol-4-yl)-2-oxopropyl phosphate + L-Glutamate (R03243, EC 2.6.1.9). Catalysed by histidinol-phosphate aminotransferase: hisC (LC071_02525).
8) L-Histidinol phosphate <=> L-Histidinol. L-Histidinol phosphate + H2O <=> L-Histidinol + Orthophosphate (R03013, EC 3.1.3.15). Catalysed by histidinol-phosphatase (PHP family): LC071_02795, hisJ (LC071_05810), LC071_09130.
9) L-Histidinol <=> L-Histidinal. L-Histidinol + NAD+ <=> L-Histidinal + NADH + H+ (R03012, EC 1.1.1.23). Catalysed by histidinol dehydrogenase: hisD (LC071_08160).
10) L-Histidinal <=> L-Histidine. L-Histidinal + H2O + NAD+ <=> L-Histidine + NADH + H+ (R01163, EC 1.1.1.23). Catalysed by histidinol dehydrogenase: hisD.

Heme biosynthesis, plants and bacteria, glutamate => heme (module M00121, partly present)
1) L-Glutamate <=> L-Glutamyl-tRNA(Glu). Reaction R05578. No gene is listed for this step.
2) L-Glutamyl-tRNA(Glu) <=> (S)-4-Amino-5-oxopentanoate. Reaction R04109 (hemA), as in step 1 of module M00846.
3) (S)-4-Amino-5-oxopentanoate <=> 5-Aminolevulinate. Reaction R02272 (LC071_14470), as in step 2 of module M00846.
4) 5-Aminolevulinate <=> Porphobilinogen. Reaction R00036 (hemB), as in step 3 of module M00846.
5) Porphobilinogen <=> Hydroxymethylbilane. Reaction R00084 (hemC), as in step 4 of module M00846.
6) Hydroxymethylbilane <=> Uroporphyrinogen III. Reaction R03165 (LC071_05125, LC071_19220), as in step 5 of module M00846.
7) Uroporphyrinogen III <=> Coproporphyrinogen III. Uroporphyrinogen III <=> Coproporphyrinogen III + 4 CO2 (R03197, EC 4.1.1.37). Catalysed by uroporphyrinogen decarboxylase: hemE (LC071_15050).
8) Coproporphyrinogen III <=> Protoporphyrinogen IX. Reaction R03220 or R06895. No gene is listed for this step.
9) Protoporphyrinogen IX <=> Protoporphyrin. Protoporphyrinogen IX + 3 Oxygen <=> Protoporphyrin + 3 Hydrogen peroxide (R03222, EC 1.3.3.4). Catalysed by protoporphyrinogen/coproporphyrinogen III oxidase: hemY (LC071_15060).
10) Protoporphyrin <=> Heme. Protoporphyrin + Fe2+ <=> Heme + 2 H+ (R00310, EC 4.98.1.1). Catalysed by protoporphyrin/coproporphyrin ferrochelatase: hemH (LC071_15055), hemH (LC071_16225).

Lysine biosynthesis, DAP aminotransferase pathway, aspartate => lysine (module M00527, partly present)
1) L-Aspartate <=> 4-Phospho-L-aspartate. Reaction R00480 (LC071_05275, dapG), as in step 1 of module M00018.
2) 4-Phospho-L-aspartate <=> L-Aspartate 4-semialdehyde. Reaction R02291 (asd), as in step 2 of module M00018.
3) L-Aspartate 4-semialdehyde <=> (2S,4S)-4-Hydroxy-2,3,4,5-tetrahydrodipicolinate. L-Aspartate 4-semialdehyde + Pyruvate <=> (2S,4S)-4-Hydroxy-2,3,4,5-tetrahydrodipicolinate + H2O (R10147, EC 4.3.3.7). Catalysed by 4-hydroxy-tetrahydrodipicolinate synthase: dapA (LC071_22120).
